One subsystem of Generated by homology with MetaCyc database (JunGeng/Microbiota-D3), a genome-scale metabolic model of Thomasclavelia ramosa DSM 1402: 4 reactions and 4 genes.

- IMP + NAD+ + H2O <=> NADH + H+ + XMP in the system. IMP dehydrogenase;inosine-5'-monophosphate dehydrogenase;inosine 5'-monophosphate dehydrogenase (EC 1.1.1.205), encoded by WP_003534391.1.
- ATP + L-glutamine + H2O + XMP => AMP + L-glutamate + GMP + diphosphate + 2 H+ in the system. GMP synthase;xanthosine-5'-phosphate:L-glutamine amido-ligase (AMP-forming) (EC 6.3.5.2), encoded by WP_003537657.1.
- ATP + GMP <=> ADP + GDP in the system. GMP kinase;guanylate kinase (EC 2.7.4.8), encoded by gmk.
- ATP + GDP => ADP + GTP in the system. GDP kinase (EC 2.7.4.6), encoded by I6I62_RS15530.

Subsystem: guanosine ribonucleotides de novo biosynthesis